azo_vine (PNNL-CompBio/CONCERTO): Others
Organism: an organism or community that the file does not name
20 reactions and 27 genes.

1. HCO3 equilibration reaction, EC 4.2.1.1
   H2O + CO2 <=> H+ + Bicarbonate  (cytosol)
   Genes: Avin_01060

2. Catalase, EC 1.11.1.21, 1.11.1.6
   2 Hydrogen peroxide => O2 + 2 H2O  (cytosol)
   Genes: Avin_05880

3. Betaine-aldehyde dehydrogenase, EC 1.2.1.8
   NAD+ + H2O + Betaine aldehyde => 2 H+ + Glycine betaine + NADH  (cytosol)
   Genes: Avin_08730 or Avin_18440

4. Betaine-aldehyde dehydrogenase, EC 1.2.1.8
   NADP+ + H2O + Betaine aldehyde => 2 H+ + Glycine betaine + NADPH  (cytosol)
   Genes: Avin_08730 or Avin_18440

5. Superoxide dismutase, EC 1.15.1.1
   2 H+ + 2 Superoxide anion => O2 + Hydrogen peroxide  (cytosol)
   Genes: Avin_37820

6. Cyanide sulfurtransferase, EC 2.8.1.1
   Hydrogen cyanide + Thiosulfate => H+ + Thiocyanate + Sulfite  (cytosol)
   Genes: Avin_46860

7. Superoxide dismutase, EC 1.15.1.1
   2 H+ + 2 Superoxide anion => O2 + Hydrogen peroxide  (periplasm)
   Genes: Avin_30470

8. Phosphonate hydrogenase (periplasm)
   Phosphonate + H2O => Phosphate + Hydrogen  (periplasm)
   Genes: Avin_33690

9. Glutaredoxin reductase, EC 1.8.4.2
   2 Reduced glutathione + Glutaredoxin (oxidized) => Glutaredoxin (reduced) + Oxidized glutathione  (cytosol)
   Genes: Avin_14040 or Avin_51040

10. Selenophosphate synthase, EC 2.7.9.3
   ATP + H2O + Selenide => Phosphate + AMP + Selenophosphate  (cytosol)
   Genes: Avin_10180

11. Apolipoprotein N-acyltransferase (phosphatidylethanolamine, periplasm)
   Applipoprotein + Phosphatidylethanolamine (dihexadecanoyl, n-C16:0) => Lipoprotein + 2-Acyl-sn-glycero-3-phosphoethanolamine (n-C16:0)  (periplasm)
   Genes: Avin_09030

12. Apolipoprotein N-acyltransferase (phosphatidylglycerol, periplasm)
   Applipoprotein + Phosphatidylglycerol (dihexadecanoyl, n-C16:0) => Lipoprotein + 2-Acyl-sn-glycero-3-phosphoglycerol (n-C16:0)  (periplasm)
   Genes: Avin_09030

13. DsbC:glutathione thiotransferase
   Protein disulfide isomerase II (oxidized) + 2 Reduced glutathione => Protein disulfide isomerase II (reduced) + Oxidized glutathione  (periplasm)
   Genes: Avin_39500

14. DsbG:glutathione thiotransferase
   Periplasmic disulfide isomerase/thiol-disulphide oxidase (oxidized) + 2 Reduced glutathione => Oxidized glutathione + Periplasmic disulfide isomerase/thiol-disulphide oxidase (reduced)  (periplasm)
   Genes: Avin_05940

15. Hydrogen peroxide reductase (thioredoxin), EC 1.11.1.15, 1.11.1.16
   Hydrogen peroxide + Reduced thioredoxin => Oxidized thioredoxin + 2 H2O  (cytosol)
   Genes: (Avin_47420 and Avin_35360) or Avin_15450 or Avin_41100 or (Avin_45140 and Avin_35360)

16. DsbD reductase
   Fused thiol:disulfide interchange protein (oxidized) + Reduced thioredoxin => Fused thiol:disulfide interchange protein (reduced) + Oxidized thioredoxin  (cytosol)
   Genes: (Avin_45140 and Avin_06980) or (Avin_47420 and Avin_06980)

17. NADH peroxidase, EC 1.11.1.1
   H+ + Hydrogen peroxide + NADH => NAD+ + 2 H2O  (cytosol)
   Genes: Avin_26320 and Avin_45910

18. Glutathione peridoxase, EC 1.11.1.9
   2 Reduced glutathione + Hydrogen peroxide => 2 H2O + Oxidized glutathione  (cytosol)
   Genes: Avin_15450 or Avin_41100

19. Flavodoxin reductase (NADPH)
   2 Flavodoxin semi oxidized + NADPH => H+ + 2 Flavodoxin reduced + NADP+  (cytosol)
   Genes: (Avin_07740 and Avin_01710) or Avin_32110

20. Acyl-CoA dehydrogenase (butanoyl-CoA), ferredoxin coupled
   2 NADH + Crotonoyl-CoA + Ferredoxin (oxidized form 4:2) => 2 NAD+ + Butanoyl-CoA + Ferredoxin (reduced form 4:2)  (cytosol)
   Genes: Avin_10530 and Avin_10520 Closed in the default model.